Organism: Bos taurus
Category: Metabolic
Propagated by homology from PW024448

Description
A triglyceride (TG, triacylglycerol, TAG, or triacylglyceride) is an ester derived from glycerol and three fatty acids. Triglycerides are the main constituents of body fat in humans and other animals, as well as vegetable fat. They are also present in the blood to enable the bidirectional transference of adipose fat and blood glucose from the liver, and are a major component of human skin oils. (Wikipedia) De novo biosynthesis of triglycerides is also known as the phosphatidic acid pathway, and it is mainly associated with the liver and adipose tissue. All membrane-localized enzymes are coloured dark green in the image. First, dihydroxyacetone phosphate (or glycerone phosphate) from glycolysis is used by the cytosolic enzyme glycerol-3-phosphate dehydrogenase [NAD(+)] to synthesize sn-glycerol 3-phosphate. Second, the mitochondrial outer membrane enzyme glycerol-3-phosphate acyltransferase esterifies an acyl-group to the sn-1 position of sn-glycerol 3-phosphate to form 1-acyl-sn-glycerol 3-phosphate (lysophosphatidic acid or LPA). The next three steps are localized to the endoplasmic reticulum membrane. The enzyme 1-acyl-sn-glycerol-3-phosphate acyltransferase converts LPA into phosphatidic acid (1,2-diacyl-sn-glycerol 3-phosphate) by esterifying an acyl-group to the sn-2 position of the glycerol backbone. Next, magnesium-dependent phosphatidate phosphatase catalyzes the conversion of phosphatidic acid into diacylglycerol. Last, the enzyme diacylglycerol O-acyltransferase synthesizes triacylglycerol from diacylglycerol and a fatty acyl-CoA.

Reactions among these elements
1. Dihydroxyacetone phosphate + NADH => Glycerol 3-phosphate + NAD; catalyst: Glycerol-3-phosphate dehydrogenase [NAD(+)], cytoplasmic (GPD1)
2. Erucoyl-CoA + Glycerol 3-phosphate => Coenzyme A + LysoPA(22:1(13Z)/0:0); catalyst: Glycerol-3-phosphate acyltransferase (GNPAT)
3. LysoPA(22:1(13Z)/0:0) + Meadoyl-CoA => Coenzyme A + PA(22:1(13Z)/20:3(5Z,8Z,11Z)); catalyst: 1-Acyl-sn-glycerol-3-phosphate acyltransferase
4. PA(22:1(13Z)/20:3(5Z,8Z,11Z)) + Water => DG(22:1(13Z)/20:3(5Z,8Z,11Z)/0:0) + Phosphate; catalyst: Phosphatidate phosphatase
5. DG(22:1(13Z)/20:3(5Z,8Z,11Z)/0:0) + Adrenoyl-CoA => TG(22:1(13Z)/20:3(5Z,8Z,11Z)/22:4(7Z,10Z,13Z,16Z)) + Coenzyme A; catalyst: Diacylglycerol O-acyltransferase

Proteins
Glycerol-3-phosphate dehydrogenase [NAD(+)], cytoplasmic (GPD1, Q5EA88)

Metabolites
Adrenoyl-CoA; Coenzyme A; DG(22:1(13Z)/20:3(5Z,8Z,11Z)/0:0); Dihydroxyacetone phosphate; Erucoyl-CoA; Glycerol 3-phosphate; Hydrogen Ion; LysoPA(22:1(13Z)/0:0); Meadoyl-CoA; NAD; NADH; PA(22:1(13Z)/20:3(5Z,8Z,11Z)); Phosphate; TG(22:1(13Z)/20:3(5Z,8Z,11Z)/22:4(7Z,10Z,13Z,16Z)); Water

Pathway: De Novo Triacylglycerol Biosynthesis TG(22:1(13Z)/20:3(5Z,8Z,11Z)/22:4(7Z,10Z,13Z,16Z)) (PW157772)